De Novo Triacylglycerol Biosynthesis TG(22:0/20:1(11Z)/20:5(5Z,8Z,11Z,14Z,17Z)) (PW135798)

Organism: Mus musculus
Category: Metabolic
Propagated by homology from PW020614

Description:
A triglyceride (TG, triacylglycerol, TAG, or triacylglyceride) is an ester derived from glycerol and three fatty acids. Triglycerides are the main constituents of body fat in humans and other animals, as well as vegetable fat. They are also present in the blood to enable the bidirectional transference of adipose fat and blood glucose from the liver, and are a major component of human skin oils. (Wikipedia) De novo biosynthesis of triglycerides is also known as the phosphatidic acid pathway, and it is mainly associated with the liver and adipose tissue. All membrane-localized enzymes are coloured dark green in the image. First, dihydroxyacetone phosphate (or glycerone phosphate) from glycolysis is used by the cytosolic enzyme glycerol-3-phosphate dehydrogenase [NAD(+)] to synthesize sn-glycerol 3-phosphate. Second, the mitochondrial outer membrane enzyme glycerol-3-phosphate acyltransferase esterifies an acyl-group to the sn-1 position of sn-glycerol 3-phosphate to form 1-acyl-sn-glycerol 3-phosphate (lysophosphatidic acid or LPA). The next three steps are localized to the endoplasmic reticulum membrane. The enzyme 1-acyl-sn-glycerol-3-phosphate acyltransferase converts LPA into phosphatidic acid (1,2-diacyl-sn-glycerol 3-phosphate) by esterifying an acyl-group to the sn-2 position of the glycerol backbone. Next, magnesium-dependent phosphatidate phosphatase catalyzes the conversion of phosphatidic acid into diacylglycerol. Last, the enzyme diacylglycerol O-acyltransferase synthesizes triacylglycerol from diacylglycerol and a fatty acyl-CoA.

Reactions among these elements:
1. Dihydroxyacetone phosphate + NADH => Glycerol 3-phosphate + NAD; enzyme: Glycerol-3-phosphate dehydrogenase [NAD(+)], cytoplasmic (Gpd1)
2. Docosanoyl-CoA + Glycerol 3-phosphate => Coenzyme A + LysoPA(22:0/0:0); enzyme: Glycerol-3-phosphate acyltransferase (Gpam)
3. LysoPA(22:0/0:0) + Gondoyl-CoA => Coenzyme A + PA(22:0/20:1(11Z)); enzyme: 1-Acyl-sn-glycerol-3-phosphate acyltransferase
4. PA(22:0/20:1(11Z)) + Water => DG(22:0/20:1(11Z)/0:0) + Phosphate; enzyme: Phosphatidate phosphatase
5. DG(22:0/20:1(11Z)/0:0) + Eicosapentaenoyl-CoA => TG(22:0/20:1(11Z)/20:5(5Z,8Z,11Z,14Z,17Z)) + Coenzyme A; enzyme: Diacylglycerol O-acyltransferase

Proteins:
Glycerol-3-phosphate dehydrogenase [NAD(+)], cytoplasmic (Gpd1, P13707)

Metabolites:
Coenzyme A; DG(22:0/20:1(11Z)/0:0); Dihydroxyacetone phosphate; Docosanoyl-CoA; Eicosapentaenoyl-CoA; Glycerol 3-phosphate; Gondoyl-CoA; Hydrogen Ion; LysoPA(22:0/0:0); NAD; NADH; PA(22:0/20:1(11Z)); Phosphate; TG(22:0/20:1(11Z)/20:5(5Z,8Z,11Z,14Z,17Z)); Water